One subsystem of AGORA2 Blautia torques ERR1022325, a genome-scale metabolic model of Blautia torques ERR1022325, version 2.01: 4 reactions and 3 genes.

- L-cysteinylglycine + Water → L-cysteine + Glycine in the cytosol. Alanyl Aminopeptidase (Cys-Gly) (EC 3.4.11.1, 3.4.11.2, 3.4.11.23, 3.4.13.-, 3.4.13.18), encoded by ERR1022325.contigs.RAST.CDS.1934 or ERR1022325.contigs.RAST.CDS.2499 or ERR1022325.contigs.RAST.CDS.428.
- ATP + L-cysteine + L-glutamate → ADP + gamma-L-Glutamyl-L-cysteine + proton + hydrogenphosphate in the cytosol. Gamma-Glutamylcysteine Synthetase (EC 6.3.2.2), no gene assigned.
- ATP + gamma-L-Glutamyl-L-cysteine + Glycine → ADP + Reduced glutathione + proton + hydrogenphosphate in the cytosol. Glutathione Synthetase (EC 6.3.2.3), no gene assigned.
- L-cysteinylglycine + L-glutamate → Reduced glutathione + Water in the cytosol. Gamma-glutamyltransferase (EC 2.3.2.2), no gene assigned.

Genes: ERR1022325.contigs.RAST.CDS.1934, ERR1022325.contigs.RAST.CDS.2499, ERR1022325.contigs.RAST.CDS.428

Subsystem: Glutathione metabolism